One subsystem of SRR9274844.asm1 (Gibbons-Lab/2021_microbiome_course_data), a genome-scale metabolic model of an organism or community that the file does not name: 16 reactions and 22 genes.
The model file names no subsystems; reactions are grouped by the subsystem or pathway that their identifiers have in BiGG, VMH, KEGG or MetaCyc, so a group may be only a fragment of its pathway.

reaction | equation | compartment | EC | gene rule | PMID
N-Acetylneuraminate pyruvate-lyase | N-Acetyl-D-mannosamine + H2O + Phosphoenolpyruvate ⇌ N-Acetylneuraminate + Phosphate | cytosol | 2.5.1.56 | k141_1721_18 | -
Murein polymerizing transglycosylase | 2 Undecaprenyl-diphospho-N-acetylmuramoyl-(N-acetylglucosamine)-L-ala-D-glu-meso-2,6-diaminopimeloyl-D-ala-D-ala [cytosol] → 2 H+ [cytosol] + Two linked disacharide pentapeptide murein units (uncrosslinked, middle of chain) [periplasm] + 2 Undecaprenyl diphosphate [cytosol] | several | - | k141_1653_28 or k141_1761_1 or k141_300_129 or k141_384_15 or k141_804_8 or (k141_1217_19 and k141_300_129) or (k141_1217_19 and k141_384_15) or (k141_1217_19 and k141_804_8) or (k141_1217_19 and k141_1237_65 and k141_1653_23) or (k141_1217_19 and k141_1653_23 and k141_300_129) or (k141_1217_19 and k141_1653_23 and k141_384_15) or (k141_1217_19 and k141_1653_23 and k141_804_8) | -
Murein crosslinking transpeptidase 1A:(A2pm->D-ala) (periplasm) | Two linked disacharide pentapeptide murein units (uncrosslinked, middle of chain) → D-Alanine + Two disacharide linked murein units, pentapeptide crosslinked tetrapeptide (A2pm->D-ala) (middle of chain) | periplasm | - | k141_1357_10 or k141_1394_6 or k141_1653_28 or k141_300_129 or k141_804_8 or (k141_1394_6 and k141_1653_28 and k141_300_129) or (k141_1394_6 and k141_1653_28 and k141_804_8) | -
Murein D,D-carboxypeptidase (murein5px4p) (periplasm) | H2O + Two disacharide linked murein units, pentapeptide crosslinked tetrapeptide (A2pm->D-ala) (middle of chain) → D-Alanine + Two disacharide linked murein units, tetrapeptide corsslinked tetrapeptide (A2pm->D-ala) (middle of chain) | periplasm | 3.4.16.4 | k141_1237_39 or k141_1334_7 or k141_1394_3 or k141_1684_5 or k141_1738_14 or k141_379_83 | -
Murein L,D-carboxypeptidase (murein5px4p) (periplasm) | H2O + Two disacharide linked murein units, pentapeptide crosslinked tetrapeptide (A2pm->D-ala) (middle of chain) → D-Alanyl-D-alanine + Two disacharide linked murein units, tripeptide crosslinked tetrapeptide (A2pm->D-ala) (middle of chain) | periplasm | 3.4.17.13 | k141_1415_40 or k141_1684_31 or k141_335_6 or k141_455_33 or k141_959_17 | -
Murein crosslinking transpeptidase 1B:(A2pm->A2pm) (periplasm) | Two linked disacharide pentapeptide murein units (uncrosslinked, middle of chain) → D-Alanyl-D-alanine + Two disacharide linked murein units, pentapeptide corsslinked tripeptide (A2pm->A2pm) (middle of chain) | periplasm | - | k141_1357_10 or k141_1394_6 or k141_1415_40 or k141_300_129 or k141_804_8 or k141_959_17 | -
Murein L,D-carboxypeptidase (murein5px3p) (periplasm) | H2O + Two disacharide linked murein units, pentapeptide corsslinked tripeptide (A2pm->A2pm) (middle of chain) → D-Alanyl-D-alanine + Two disacharide linked murein units, tripeptide crosslinked tripeptide (A2pm->A2pm) (middle of chain) | periplasm | 3.4.17.13 | k141_1415_40 or k141_1684_31 or k141_335_6 or k141_455_33 or k141_959_17 | -
Murein D,D-carboxypeptidase (murein5p5p) (periplasm) | H2O + Two linked disacharide pentapeptide murein units (uncrosslinked, middle of chain) → D-Alanine + Two linked disacharide pentapeptide and tetrapeptide murein units (uncrosslinked, middle of chain) | periplasm | 3.4.16.4 | k141_1237_39 or k141_1334_7 or k141_1394_3 or k141_1684_5 or k141_1738_14 or k141_379_83 | -
Murein D,D-carboxypeptidase (murein5p4p) (periplasm) | H2O + Two linked disacharide pentapeptide and tetrapeptide murein units (uncrosslinked, middle of chain) → D-Alanine + Two linked disacharide tetrapeptide murein units (uncrosslinked, middle of chain) | periplasm | 3.4.16.4 | k141_1237_39 or k141_1334_7 or k141_1394_3 or k141_1684_5 or k141_1738_14 or k141_379_83 | -
Murein L,D-carboxypeptidase (murein4p4p) (periplasm) | H2O + Two linked disacharide tetrapeptide murein units (uncrosslinked, middle of chain) → D-Alanine + Two linked disacharide tetrapeptide and tripeptide murein units (uncrosslinked, middle of chain) | periplasm | 3.4.17.13 | k141_1415_40 or k141_1684_31 or k141_335_6 or k141_455_33 or k141_959_17 | -
Murein L,D-carboxypeptidase (murein4p3p) (periplasm) | H2O + Two linked disacharide tetrapeptide and tripeptide murein units (uncrosslinked, middle of chain) → D-Alanine + Two linked disacharide tripeptide murein units (uncrosslinked, middle of chain) | periplasm | 3.4.17.13 | k141_1415_40 or k141_1684_31 or k141_335_6 or k141_455_33 or k141_959_17 | -
Murein L,D-carboxypeptidase (murein5p5p) (periplasm) | H2O + Two linked disacharide pentapeptide murein units (uncrosslinked, middle of chain) → D-Alanyl-D-alanine + Two linked disacharide pentapeptide and tripeptide murein units (uncrosslinked, middle of chain) | periplasm | 3.4.17.13 | k141_1415_40 or k141_1684_31 or k141_335_6 or k141_455_33 or k141_959_17 | -
Murein D,D-carboxypeptidase (murein5p3p) (periplasm) | H2O + Two linked disacharide pentapeptide and tripeptide murein units (uncrosslinked, middle of chain) → D-Alanine + Two linked disacharide tetrapeptide and tripeptide murein units (uncrosslinked, middle of chain) | periplasm | 3.4.16.4 | k141_1237_39 or k141_1334_7 or k141_1394_3 or k141_1684_5 or k141_1738_14 or k141_379_83 | -
Murein polymerizing transglycosylase 2 (three linked units) | Two linked disacharide pentapeptide murein units (uncrosslinked, middle of chain) [periplasm] + Undecaprenyl-diphospho-N-acetylmuramoyl-(N-acetylglucosamine)-L-ala-D-glu-meso-2,6-diaminopimeloyl-D-ala-D-ala [cytosol] → H+ [cytosol] + Three linked disacharide pentapeptide murein units (uncrosslinked, middle of chain) [periplasm] + Undecaprenyl diphosphate [cytosol] | several | - | k141_300_129 or k141_384_15 or k141_804_8 or (k141_1217_19 and k141_300_129) or (k141_1217_19 and k141_384_15) or (k141_1217_19 and k141_804_8) or (k141_1217_19 and k141_1237_65 and k141_1653_23) or (k141_1217_19 and k141_1653_23 and k141_300_129) or (k141_1217_19 and k141_1653_23 and k141_384_15) or (k141_1217_19 and k141_1653_23 and k141_804_8) | -
Murein crosslinking transpeptidase 1A:(A2pm->D-ala) (periplasm) | Three linked disacharide pentapeptide murein units (uncrosslinked, middle of chain) → 2 D-Alanine + Three disacharide linked murein units (pentapeptide crosslinked tetrapeptide (A2pm->D-ala) tetrapeptide corsslinked tetrapeptide (A2pm->D-ala)) (middle of chain) | periplasm | - | k141_1357_10 or k141_1394_6 or k141_1653_28 or k141_300_129 or k141_804_8 or (k141_1394_6 and k141_1653_28 and k141_300_129) or (k141_1394_6 and k141_1653_28 and k141_804_8) | -
Murein D,D-carboxypeptidase (murein5px4px4p) (periplasm) | H2O + Three disacharide linked murein units (pentapeptide crosslinked tetrapeptide (A2pm->D-ala) tetrapeptide corsslinked tetrapeptide (A2pm->D-ala)) (middle of chain) → D-Alanine + Three disacharide linked murein units (tetrapeptide crosslinked tetrapeptide (A2pm->D-ala) & tetrapeptide corsslinked tetrapeptide (A2pm->D-ala)) (middle of chain) | periplasm | 3.4.16.4 | k141_1237_39 or k141_1334_7 or k141_1394_3 or k141_1684_5 or k141_1738_14 or k141_379_83 | -

Genes: k141_1721_18, k141_1357_10, k141_1394_6, k141_1653_28, k141_300_129, k141_804_8, k141_1415_40, k141_959_17, k141_1237_39, k141_1334_7, k141_1394_3, k141_1684_5, k141_1738_14, k141_379_83, k141_1684_31, k141_335_6, k141_455_33, k141_1761_1, k141_384_15, k141_1217_19, k141_1237_65, k141_1653_23

Subsystem: Murein Biosynthesis